One subsystem of tarmodel (hongzhonglu/AlphaGEM), a genome-scale metabolic model of an organism or community that the file does not name: 407 reactions and 30 genes (part 1 of 3).

reaction | equation | compartment | EC | gene rule | PMID
ethanolamine kinase | ATP + ethanolamine => ADP + H+ + O-phosphoethanolamine | cytosol | 2.7.1.32, 2.7.1.82 | A0A1D8PK80 | 9506987
phosphoethanolamine cytidyltransferase | CTP + H+ + O-phosphoethanolamine => CDP-ethanolamine + diphosphate | cytosol | 2.7.7.14 | A0A1D8PG14 | -
glycerol-3-phosphate dehydrogenase (NAD) | dihydroxyacetone phosphate + H+ + NADH => glycerol 3-phosphate + NAD | cytosol | 1.1.1.8 | Q59XU9 or A0A1D8PQ07 or Q59W33 | 8196651
glycerophosphodiester phosphodiesterase (glycerophosphocholine) | H2O + sn-glycero-3-phosphocholine => choline + glycerol 3-phosphate + H+ | cytosol | 3.1.4.46 | A0A1D8PNZ7 | 16141200
choline kinase | ATP + choline => ADP + choline phosphate + H+ | cytosol | 2.7.1.32 | A0A1D8PK80 | 10329685
acyl dhap reductase (16:0), ER membrane | H+ + NADPH + acylglycerone phosphate (16:0) => NADP(+) + 1-acyl-sn-glycerol 3-phosphate (16:0) | erm | 1.1.1.101 | A0A1D8PK06 or A0A1D8PQ42 or A0A1D8PCJ0 or A0A1D8PJ12 | 22345606
acyl dhap reductase (16:1), ER membrane | H+ + NADPH + acylglycerone phosphate (16:1) => NADP(+) + 1-acyl-sn-glycerol 3-phosphate (16:1) | erm | 1.1.1.101 | A0A1D8PK06 or A0A1D8PQ42 or A0A1D8PCJ0 or A0A1D8PJ12 | 22345606
acyl dhap reductase (18:0), ER membrane | H+ + NADPH + acylglycerone phosphate (18:0) => NADP(+) + 1-acyl-sn-glycerol 3-phosphate (18:0) | erm | 1.1.1.101 | A0A1D8PK06 or A0A1D8PQ42 or A0A1D8PCJ0 or A0A1D8PJ12 | 22345606
acyl dhap reductase (18:1), ER membrane | H+ + NADPH + acylglycerone phosphate (18:1) => NADP(+) + 1-acyl-sn-glycerol 3-phosphate (18:1) | erm | 1.1.1.101 | A0A1D8PK06 or A0A1D8PQ42 or A0A1D8PCJ0 or A0A1D8PJ12 | 22345606
acyl dhap reductase (16:0), lipid particle | H+ + acylglycerone phosphate (16:0) + NADPH => 1-acyl-sn-glycerol 3-phosphate (16:0) + NADP(+) | lp | 1.1.1.101 | A0A1D8PK06 or A0A1D8PQ42 or A0A1D8PCJ0 or A0A1D8PJ12 | 22345606
acyl dhap reductase (16:1), lipid particle | H+ + acylglycerone phosphate (16:1) + NADPH => 1-acyl-sn-glycerol 3-phosphate (16:1) + NADP(+) | lp | 1.1.1.101 | A0A1D8PK06 or A0A1D8PQ42 or A0A1D8PCJ0 or A0A1D8PJ12 | 22345606
acyl dhap reductase (18:0), lipid particle | H+ + acylglycerone phosphate (18:0) + NADPH => 1-acyl-sn-glycerol 3-phosphate (18:0) + NADP(+) | lp | 1.1.1.101 | A0A1D8PK06 or A0A1D8PQ42 or A0A1D8PCJ0 or A0A1D8PJ12 | 22345606
acyl dhap reductase (18:1), lipid particle | H+ + acylglycerone phosphate (18:1) + NADPH => 1-acyl-sn-glycerol 3-phosphate (18:1) + NADP(+) | lp | 1.1.1.101 | A0A1D8PK06 or A0A1D8PQ42 or A0A1D8PCJ0 or A0A1D8PJ12 | 22345606
CDP-diacylglycerol synthase (1-16:0, 2-16:1), mitochondrial membrane | phosphatidate (1-16:0, 2-16:1) + CTP + H+ <=> diphosphate + CDP-diacylglycerol (1-16:0, 2-16:1) | mitochondrial membrane | 2.7.7.41 | A0A1D8PNV9 | 22345606
phosphatidylglycerolphosphate synthase (1-16:0, 2-16:1), mitochondrial membrane | CDP-diacylglycerol (1-16:0, 2-16:1) + glycerol 3-phosphate => CMP + 3-(3-sn-phosphatidyl)-sn-glycerol 1-phosphate (1-16:0, 2-16:1) | mitochondrial membrane | 2.7.8.5 | A0A1D8PQL5 | 22345606
PGP phosphatase (1-16:0, 2-16:1), mitochondrial membrane | 3-(3-sn-phosphatidyl)-sn-glycerol 1-phosphate (1-16:0, 2-16:1) + H2O => 2 H+ + phosphatidylglycerol (1-16:0, 2-16:1) + phosphate | mitochondrial membrane | 3.1.3.27 | A0A1D8PPL4 | 22345606
CL synthase (1-16:0, 2-16:1, 3-16:0, 4-16:1), mitochondrial membrane | CDP-diacylglycerol (1-16:0, 2-16:1) + phosphatidylglycerol (1-16:0, 2-16:1) => 2 H+ + CMP + cardiolipin (1-16:0, 2-16:1, 3-16:0, 4-16:1) | mitochondrial membrane | 2.7.8.41 | Q5AB72 | 22345606
CL (1-16:0, 2-16:1, 3-16:0, 4-16:1) phospholipase (1-position), mitochondrial membrane | H2O + cardiolipin (1-16:0, 2-16:1, 3-16:0, 4-16:1) => H+ + monolysocardiolipin (2-16:1, 3-16:0, 4-16:1) + palmitate | mitochondrial membrane | 3.5.1.- | A0A1D8PRJ0 or A0A1D8PPD3 | 22345606
MLCL (2-16:1, 3-16:0, 4-16:1):PC (1-16:0, 2-16:1) acyltransferase, mitochondrial membrane | monolysocardiolipin (2-16:1, 3-16:0, 4-16:1) + phosphatidylcholine (1-16:0, 2-16:1) <=> cardiolipin (1-16:1, 2-16:1, 3-16:0, 4-16:1) + 1-acylglycerophosphocholine (16:0) | mitochondrial membrane | 2.3.1.23 | A0A1D8PIG7 | 22345606
CL (1-16:1, 2-16:1, 3-16:0, 4-16:1) phospholipase (3-position), mitochondrial membrane | H2O + cardiolipin (1-16:1, 2-16:1, 3-16:0, 4-16:1) => H+ + palmitate + monolysocardiolipin (1-16:1, 2-16:1, 4-16:1) | mitochondrial membrane | 3.5.1.- | A0A1D8PRJ0 or A0A1D8PPD3 | 22345606
MLCL (1-16:1, 2-16:1, 4-16:1):PC (1-16:0, 2-16:1) acyltransferase, mitochondrial membrane | monolysocardiolipin (1-16:1, 2-16:1, 4-16:1) + phosphatidylcholine (1-16:0, 2-16:1) <=> cardiolipin (1-16:1, 2-16:1, 3-16:1, 4-16:1) + 1-acylglycerophosphocholine (16:0) | mitochondrial membrane | 2.3.1.23 | A0A1D8PIG7 | 22345606
MLCL (2-16:1, 3-16:1, 4-16:1):PC (1-16:0, 2-16:1) acyltransferase, mitochondrial membrane | monolysocardiolipin (2-16:1, 3-16:1, 4-16:1) + phosphatidylcholine (1-16:0, 2-16:1) <=> cardiolipin (1-16:1, 2-16:1, 3-16:1, 4-16:1) + 1-acylglycerophosphocholine (16:0) | mitochondrial membrane | 2.3.1.23 | A0A1D8PIG7 | 22345606
MLCL (2-16:1, 3-16:1, 4-16:1):PC (1-16:1, 2-16:1) acyltransferase, mitochondrial membrane | monolysocardiolipin (2-16:1, 3-16:1, 4-16:1) + phosphatidylcholine (1-16:1, 2-16:1) <=> cardiolipin (1-16:1, 2-16:1, 3-16:1, 4-16:1) + 1-acylglycerophosphocholine (16:1) | mitochondrial membrane | 2.3.1.23 | A0A1D8PIG7 | 22345606
MLCL (2-16:1, 3-16:1, 4-16:1):PC (1-18:0, 2-16:1) acyltransferase, mitochondrial membrane | monolysocardiolipin (2-16:1, 3-16:1, 4-16:1) + phosphatidylcholine (1-18:0, 2-16:1) <=> cardiolipin (1-16:1, 2-16:1, 3-16:1, 4-16:1) + 1-acylglycerophosphocholine (18:0) | mitochondrial membrane | 2.3.1.23 | A0A1D8PIG7 | 22345606
MLCL (2-16:1, 3-16:1, 4-16:1):PC (1-18:1, 2-16:1) acyltransferase, mitochondrial membrane | monolysocardiolipin (2-16:1, 3-16:1, 4-16:1) + phosphatidylcholine (1-18:1, 2-16:1) <=> cardiolipin (1-16:1, 2-16:1, 3-16:1, 4-16:1) + 1-acylglycerophosphocholine (18:1) | mitochondrial membrane | 2.3.1.23 | A0A1D8PIG7 | 22345606
MLCL (1-16:1, 2-16:1, 4-16:1):PC (1-16:1, 2-16:1) acyltransferase, mitochondrial membrane | monolysocardiolipin (1-16:1, 2-16:1, 4-16:1) + phosphatidylcholine (1-16:1, 2-16:1) <=> cardiolipin (1-16:1, 2-16:1, 3-16:1, 4-16:1) + 1-acylglycerophosphocholine (16:1) | mitochondrial membrane | 2.3.1.23 | A0A1D8PIG7 | 22345606
MLCL (1-16:1, 2-16:1, 4-16:1):PC (1-18:0, 2-16:1) acyltransferase, mitochondrial membrane | monolysocardiolipin (1-16:1, 2-16:1, 4-16:1) + phosphatidylcholine (1-18:0, 2-16:1) <=> cardiolipin (1-16:1, 2-16:1, 3-16:1, 4-16:1) + 1-acylglycerophosphocholine (18:0) | mitochondrial membrane | 2.3.1.23 | A0A1D8PIG7 | 22345606
MLCL (1-16:1, 2-16:1, 4-16:1):PC (1-18:1, 2-16:1) acyltransferase, mitochondrial membrane | monolysocardiolipin (1-16:1, 2-16:1, 4-16:1) + phosphatidylcholine (1-18:1, 2-16:1) <=> cardiolipin (1-16:1, 2-16:1, 3-16:1, 4-16:1) + 1-acylglycerophosphocholine (18:1) | mitochondrial membrane | 2.3.1.23 | A0A1D8PIG7 | 22345606
MLCL (2-16:1, 3-16:0, 4-16:1):PC (1-18:1, 2-16:1) acyltransferase, mitochondrial membrane | monolysocardiolipin (2-16:1, 3-16:0, 4-16:1) + phosphatidylcholine (1-18:1, 2-16:1) <=> cardiolipin (1-16:1, 2-16:1, 3-16:0, 4-16:1) + 1-acylglycerophosphocholine (18:1) | mitochondrial membrane | 2.3.1.23 | A0A1D8PIG7 | 22345606
MLCL (2-16:1, 3-16:0, 4-16:1):PC (1-16:1, 2-16:1) acyltransferase, mitochondrial membrane | monolysocardiolipin (2-16:1, 3-16:0, 4-16:1) + phosphatidylcholine (1-16:1, 2-16:1) <=> cardiolipin (1-16:1, 2-16:1, 3-16:0, 4-16:1) + 1-acylglycerophosphocholine (16:1) | mitochondrial membrane | 2.3.1.23 | A0A1D8PIG7 | 22345606
MLCL (2-16:1, 3-16:0, 4-16:1):PC (1-18:0, 2-16:1) acyltransferase, mitochondrial membrane | monolysocardiolipin (2-16:1, 3-16:0, 4-16:1) + phosphatidylcholine (1-18:0, 2-16:1) <=> cardiolipin (1-16:1, 2-16:1, 3-16:0, 4-16:1) + 1-acylglycerophosphocholine (18:0) | mitochondrial membrane | 2.3.1.23 | A0A1D8PIG7 | 22345606
MLCL (2-16:1, 3-16:0, 4-16:1):PC (1-18:0, 2-18:1) acyltransferase, mitochondrial membrane | monolysocardiolipin (2-16:1, 3-16:0, 4-16:1) + phosphatidylcholine (1-18:0, 2-18:1) <=> cardiolipin (1-18:1, 2-16:1, 3-16:0, 4-16:1) + 1-acylglycerophosphocholine (18:0) | mitochondrial membrane | 2.3.1.23 | A0A1D8PIG7 | 22345606
CL (1-18:1, 2-16:1, 3-16:0, 4-16:1) phospholipase (3-position), mitochondrial membrane | H2O + cardiolipin (1-18:1, 2-16:1, 3-16:0, 4-16:1) => H+ + palmitate + monolysocardiolipin (1-18:1, 2-16:1, 4-16:1) | mitochondrial membrane | 3.5.1.- | A0A1D8PRJ0 or A0A1D8PPD3 | 22345606
MLCL (1-18:1, 2-16:1, 4-16:1):PC (1-16:0, 2-16:1) acyltransferase, mitochondrial membrane | monolysocardiolipin (1-18:1, 2-16:1, 4-16:1) + phosphatidylcholine (1-16:0, 2-16:1) <=> cardiolipin (1-18:1, 2-16:1, 3-16:1, 4-16:1) + 1-acylglycerophosphocholine (16:0) | mitochondrial membrane | 2.3.1.23 | A0A1D8PIG7 | 22345606
MLCL (2-16:1, 3-16:1, 4-16:1):PC (1-16:0, 2-18:1) acyltransferase, mitochondrial membrane | monolysocardiolipin (2-16:1, 3-16:1, 4-16:1) + phosphatidylcholine (1-16:0, 2-18:1) <=> cardiolipin (1-18:1, 2-16:1, 3-16:1, 4-16:1) + 1-acylglycerophosphocholine (16:0) | mitochondrial membrane | 2.3.1.23 | A0A1D8PIG7 | 22345606
MLCL (2-16:1, 3-16:1, 4-16:1):PC (1-16:1, 2-18:1) acyltransferase, mitochondrial membrane | monolysocardiolipin (2-16:1, 3-16:1, 4-16:1) + phosphatidylcholine (1-16:1, 2-18:1) <=> cardiolipin (1-18:1, 2-16:1, 3-16:1, 4-16:1) + 1-acylglycerophosphocholine (16:1) | mitochondrial membrane | 2.3.1.23 | A0A1D8PIG7 | 22345606
MLCL (2-16:1, 3-16:1, 4-16:1):PC (1-18:0, 2-18:1) acyltransferase, mitochondrial membrane | monolysocardiolipin (2-16:1, 3-16:1, 4-16:1) + phosphatidylcholine (1-18:0, 2-18:1) <=> cardiolipin (1-18:1, 2-16:1, 3-16:1, 4-16:1) + 1-acylglycerophosphocholine (18:0) | mitochondrial membrane | 2.3.1.23 | A0A1D8PIG7 | 22345606
MLCL (2-16:1, 3-16:1, 4-16:1):PC (1-18:1, 2-18:1) acyltransferase, mitochondrial membrane | monolysocardiolipin (2-16:1, 3-16:1, 4-16:1) + phosphatidylcholine (1-18:1, 2-18:1) <=> cardiolipin (1-18:1, 2-16:1, 3-16:1, 4-16:1) + 1-acylglycerophosphocholine (18:1) | mitochondrial membrane | 2.3.1.23 | A0A1D8PIG7 | 22345606
MLCL (1-18:1, 2-16:1, 4-16:1):PC (1-16:1, 2-16:1) acyltransferase, mitochondrial membrane | monolysocardiolipin (1-18:1, 2-16:1, 4-16:1) + phosphatidylcholine (1-16:1, 2-16:1) <=> cardiolipin (1-18:1, 2-16:1, 3-16:1, 4-16:1) + 1-acylglycerophosphocholine (16:1) | mitochondrial membrane | 2.3.1.23 | A0A1D8PIG7 | 22345606
MLCL (1-18:1, 2-16:1, 4-16:1):PC (1-18:0, 2-16:1) acyltransferase, mitochondrial membrane | monolysocardiolipin (1-18:1, 2-16:1, 4-16:1) + phosphatidylcholine (1-18:0, 2-16:1) <=> cardiolipin (1-18:1, 2-16:1, 3-16:1, 4-16:1) + 1-acylglycerophosphocholine (18:0) | mitochondrial membrane | 2.3.1.23 | A0A1D8PIG7 | 22345606
MLCL (1-18:1, 2-16:1, 4-16:1):PC (1-18:1, 2-16:1) acyltransferase, mitochondrial membrane | monolysocardiolipin (1-18:1, 2-16:1, 4-16:1) + phosphatidylcholine (1-18:1, 2-16:1) <=> cardiolipin (1-18:1, 2-16:1, 3-16:1, 4-16:1) + 1-acylglycerophosphocholine (18:1) | mitochondrial membrane | 2.3.1.23 | A0A1D8PIG7 | 22345606
MLCL (2-16:1, 3-16:0, 4-16:1):PC (1-18:1, 2-18:1) acyltransferase, mitochondrial membrane | monolysocardiolipin (2-16:1, 3-16:0, 4-16:1) + phosphatidylcholine (1-18:1, 2-18:1) <=> cardiolipin (1-18:1, 2-16:1, 3-16:0, 4-16:1) + 1-acylglycerophosphocholine (18:1) | mitochondrial membrane | 2.3.1.23 | A0A1D8PIG7 | 22345606
MLCL (2-16:1, 3-16:0, 4-16:1):PC (1-16:0, 2-18:1) acyltransferase, mitochondrial membrane | monolysocardiolipin (2-16:1, 3-16:0, 4-16:1) + phosphatidylcholine (1-16:0, 2-18:1) <=> cardiolipin (1-18:1, 2-16:1, 3-16:0, 4-16:1) + 1-acylglycerophosphocholine (16:0) | mitochondrial membrane | 2.3.1.23 | A0A1D8PIG7 | 22345606
MLCL (2-16:1, 3-16:0, 4-16:1):PC (1-16:1, 2-18:1) acyltransferase, mitochondrial membrane | monolysocardiolipin (2-16:1, 3-16:0, 4-16:1) + phosphatidylcholine (1-16:1, 2-18:1) <=> cardiolipin (1-18:1, 2-16:1, 3-16:0, 4-16:1) + 1-acylglycerophosphocholine (16:1) | mitochondrial membrane | 2.3.1.23 | A0A1D8PIG7 | 22345606
MLCL (2-16:1, 3-18:0, 4-16:1):PC (1-16:1, 2-16:1) acyltransferase, mitochondrial membrane | monolysocardiolipin (2-16:1, 3-18:0, 4-16:1) + phosphatidylcholine (1-16:1, 2-16:1) <=> cardiolipin (1-16:1, 2-16:1, 3-18:0, 4-16:1) + 1-acylglycerophosphocholine (16:1) | mitochondrial membrane | 2.3.1.23 | A0A1D8PIG7 | 22345606
CL (1-16:1, 2-16:1, 3-18:0, 4-16:1) phospholipase (3-position), mitochondrial membrane | H2O + cardiolipin (1-16:1, 2-16:1, 3-18:0, 4-16:1) => H+ + stearate + monolysocardiolipin (1-16:1, 2-16:1, 4-16:1) | mitochondrial membrane | 3.5.1.- | A0A1D8PRJ0 or A0A1D8PPD3 | 22345606
MLCL (1-16:1, 2-16:1, 4-16:1):PC (1-16:0, 2-18:1) acyltransferase, mitochondrial membrane | monolysocardiolipin (1-16:1, 2-16:1, 4-16:1) + phosphatidylcholine (1-16:0, 2-18:1) <=> cardiolipin (1-16:1, 2-16:1, 3-18:1, 4-16:1) + 1-acylglycerophosphocholine (16:0) | mitochondrial membrane | 2.3.1.23 | A0A1D8PIG7 | 22345606
MLCL (2-16:1, 3-18:1, 4-16:1):PC (1-16:0, 2-16:1) acyltransferase, mitochondrial membrane | monolysocardiolipin (2-16:1, 3-18:1, 4-16:1) + phosphatidylcholine (1-16:0, 2-16:1) <=> cardiolipin (1-16:1, 2-16:1, 3-18:1, 4-16:1) + 1-acylglycerophosphocholine (16:0) | mitochondrial membrane | 2.3.1.23 | A0A1D8PIG7 | 22345606
MLCL (2-16:1, 3-18:1, 4-16:1):PC (1-16:1, 2-16:1) acyltransferase, mitochondrial membrane | monolysocardiolipin (2-16:1, 3-18:1, 4-16:1) + phosphatidylcholine (1-16:1, 2-16:1) <=> cardiolipin (1-16:1, 2-16:1, 3-18:1, 4-16:1) + 1-acylglycerophosphocholine (16:1) | mitochondrial membrane | 2.3.1.23 | A0A1D8PIG7 | 22345606
MLCL (2-16:1, 3-18:1, 4-16:1):PC (1-18:0, 2-16:1) acyltransferase, mitochondrial membrane | monolysocardiolipin (2-16:1, 3-18:1, 4-16:1) + phosphatidylcholine (1-18:0, 2-16:1) <=> cardiolipin (1-16:1, 2-16:1, 3-18:1, 4-16:1) + 1-acylglycerophosphocholine (18:0) | mitochondrial membrane | 2.3.1.23 | A0A1D8PIG7 | 22345606
MLCL (2-16:1, 3-18:1, 4-16:1):PC (1-18:1, 2-16:1) acyltransferase, mitochondrial membrane | monolysocardiolipin (2-16:1, 3-18:1, 4-16:1) + phosphatidylcholine (1-18:1, 2-16:1) <=> cardiolipin (1-16:1, 2-16:1, 3-18:1, 4-16:1) + 1-acylglycerophosphocholine (18:1) | mitochondrial membrane | 2.3.1.23 | A0A1D8PIG7 | 22345606
MLCL (1-16:1, 2-16:1, 4-16:1):PC (1-16:1, 2-18:1) acyltransferase, mitochondrial membrane | monolysocardiolipin (1-16:1, 2-16:1, 4-16:1) + phosphatidylcholine (1-16:1, 2-18:1) <=> cardiolipin (1-16:1, 2-16:1, 3-18:1, 4-16:1) + 1-acylglycerophosphocholine (16:1) | mitochondrial membrane | 2.3.1.23 | A0A1D8PIG7 | 22345606
MLCL (1-16:1, 2-16:1, 4-16:1):PC (1-18:0, 2-18:1) acyltransferase, mitochondrial membrane | monolysocardiolipin (1-16:1, 2-16:1, 4-16:1) + phosphatidylcholine (1-18:0, 2-18:1) <=> cardiolipin (1-16:1, 2-16:1, 3-18:1, 4-16:1) + 1-acylglycerophosphocholine (18:0) | mitochondrial membrane | 2.3.1.23 | A0A1D8PIG7 | 22345606
MLCL (1-16:1, 2-16:1, 4-16:1):PC (1-18:1, 2-18:1) acyltransferase, mitochondrial membrane | monolysocardiolipin (1-16:1, 2-16:1, 4-16:1) + phosphatidylcholine (1-18:1, 2-18:1) <=> cardiolipin (1-16:1, 2-16:1, 3-18:1, 4-16:1) + 1-acylglycerophosphocholine (18:1) | mitochondrial membrane | 2.3.1.23 | A0A1D8PIG7 | 22345606
MLCL (2-16:1, 3-18:0, 4-16:1):PC (1-18:1, 2-16:1) acyltransferase, mitochondrial membrane | monolysocardiolipin (2-16:1, 3-18:0, 4-16:1) + phosphatidylcholine (1-18:1, 2-16:1) <=> cardiolipin (1-16:1, 2-16:1, 3-18:0, 4-16:1) + 1-acylglycerophosphocholine (18:1) | mitochondrial membrane | 2.3.1.23 | A0A1D8PIG7 | 22345606
MLCL (2-16:1, 3-18:0, 4-16:1):PC (1-16:0, 2-16:1) acyltransferase, mitochondrial membrane | monolysocardiolipin (2-16:1, 3-18:0, 4-16:1) + phosphatidylcholine (1-16:0, 2-16:1) <=> cardiolipin (1-16:1, 2-16:1, 3-18:0, 4-16:1) + 1-acylglycerophosphocholine (16:0) | mitochondrial membrane | 2.3.1.23 | A0A1D8PIG7 | 22345606
MLCL (2-16:1, 3-18:0, 4-16:1):PC (1-18:0, 2-16:1) acyltransferase, mitochondrial membrane | monolysocardiolipin (2-16:1, 3-18:0, 4-16:1) + phosphatidylcholine (1-18:0, 2-16:1) <=> cardiolipin (1-16:1, 2-16:1, 3-18:0, 4-16:1) + 1-acylglycerophosphocholine (18:0) | mitochondrial membrane | 2.3.1.23 | A0A1D8PIG7 | 22345606
MLCL (2-16:1, 3-18:0, 4-16:1):PC (1-18:0, 2-18:1) acyltransferase, mitochondrial membrane | monolysocardiolipin (2-16:1, 3-18:0, 4-16:1) + phosphatidylcholine (1-18:0, 2-18:1) <=> cardiolipin (1-18:1, 2-16:1, 3-18:0, 4-16:1) + 1-acylglycerophosphocholine (18:0) | mitochondrial membrane | 2.3.1.23 | A0A1D8PIG7 | 22345606
CL (1-18:1, 2-16:1, 3-18:0, 4-16:1) phospholipase (3-position), mitochondrial membrane | H2O + cardiolipin (1-18:1, 2-16:1, 3-18:0, 4-16:1) => H+ + stearate + monolysocardiolipin (1-18:1, 2-16:1, 4-16:1) | mitochondrial membrane | 3.5.1.- | A0A1D8PRJ0 or A0A1D8PPD3 | 22345606
MLCL (1-18:1, 2-16:1, 4-16:1):PC (1-16:0, 2-18:1) acyltransferase, mitochondrial membrane | monolysocardiolipin (1-18:1, 2-16:1, 4-16:1) + phosphatidylcholine (1-16:0, 2-18:1) <=> cardiolipin (1-18:1, 2-16:1, 3-18:1, 4-16:1) + 1-acylglycerophosphocholine (16:0) | mitochondrial membrane | 2.3.1.23 | A0A1D8PIG7 | 22345606
MLCL (2-16:1, 3-18:1, 4-16:1):PC (1-16:0, 2-18:1) acyltransferase, mitochondrial membrane | monolysocardiolipin (2-16:1, 3-18:1, 4-16:1) + phosphatidylcholine (1-16:0, 2-18:1) <=> cardiolipin (1-18:1, 2-16:1, 3-18:1, 4-16:1) + 1-acylglycerophosphocholine (16:0) | mitochondrial membrane | 2.3.1.23 | A0A1D8PIG7 | 22345606
MLCL (2-16:1, 3-18:1, 4-16:1):PC (1-16:1, 2-18:1) acyltransferase, mitochondrial membrane | monolysocardiolipin (2-16:1, 3-18:1, 4-16:1) + phosphatidylcholine (1-16:1, 2-18:1) <=> cardiolipin (1-18:1, 2-16:1, 3-18:1, 4-16:1) + 1-acylglycerophosphocholine (16:1) | mitochondrial membrane | 2.3.1.23 | A0A1D8PIG7 | 22345606
MLCL (2-16:1, 3-18:1, 4-16:1):PC (1-18:0, 2-18:1) acyltransferase, mitochondrial membrane | monolysocardiolipin (2-16:1, 3-18:1, 4-16:1) + phosphatidylcholine (1-18:0, 2-18:1) <=> cardiolipin (1-18:1, 2-16:1, 3-18:1, 4-16:1) + 1-acylglycerophosphocholine (18:0) | mitochondrial membrane | 2.3.1.23 | A0A1D8PIG7 | 22345606
MLCL (2-16:1, 3-18:1, 4-16:1):PC (1-18:1, 2-18:1) acyltransferase, mitochondrial membrane | monolysocardiolipin (2-16:1, 3-18:1, 4-16:1) + phosphatidylcholine (1-18:1, 2-18:1) <=> cardiolipin (1-18:1, 2-16:1, 3-18:1, 4-16:1) + 1-acylglycerophosphocholine (18:1) | mitochondrial membrane | 2.3.1.23 | A0A1D8PIG7 | 22345606
MLCL (1-18:1, 2-16:1, 4-16:1):PC (1-16:1, 2-18:1) acyltransferase, mitochondrial membrane | monolysocardiolipin (1-18:1, 2-16:1, 4-16:1) + phosphatidylcholine (1-16:1, 2-18:1) <=> cardiolipin (1-18:1, 2-16:1, 3-18:1, 4-16:1) + 1-acylglycerophosphocholine (16:1) | mitochondrial membrane | 2.3.1.23 | A0A1D8PIG7 | 22345606
MLCL (1-18:1, 2-16:1, 4-16:1):PC (1-18:0, 2-18:1) acyltransferase, mitochondrial membrane | monolysocardiolipin (1-18:1, 2-16:1, 4-16:1) + phosphatidylcholine (1-18:0, 2-18:1) <=> cardiolipin (1-18:1, 2-16:1, 3-18:1, 4-16:1) + 1-acylglycerophosphocholine (18:0) | mitochondrial membrane | 2.3.1.23 | A0A1D8PIG7 | 22345606
MLCL (1-18:1, 2-16:1, 4-16:1):PC (1-18:1, 2-18:1) acyltransferase, mitochondrial membrane | monolysocardiolipin (1-18:1, 2-16:1, 4-16:1) + phosphatidylcholine (1-18:1, 2-18:1) <=> cardiolipin (1-18:1, 2-16:1, 3-18:1, 4-16:1) + 1-acylglycerophosphocholine (18:1) | mitochondrial membrane | 2.3.1.23 | A0A1D8PIG7 | 22345606
MLCL (2-16:1, 3-18:0, 4-16:1):PC (1-18:1, 2-18:1) acyltransferase, mitochondrial membrane | monolysocardiolipin (2-16:1, 3-18:0, 4-16:1) + phosphatidylcholine (1-18:1, 2-18:1) <=> cardiolipin (1-18:1, 2-16:1, 3-18:0, 4-16:1) + 1-acylglycerophosphocholine (18:1) | mitochondrial membrane | 2.3.1.23 | A0A1D8PIG7 | 22345606
MLCL (2-16:1, 3-18:0, 4-16:1):PC (1-16:0, 2-18:1) acyltransferase, mitochondrial membrane | monolysocardiolipin (2-16:1, 3-18:0, 4-16:1) + phosphatidylcholine (1-16:0, 2-18:1) <=> cardiolipin (1-18:1, 2-16:1, 3-18:0, 4-16:1) + 1-acylglycerophosphocholine (16:0) | mitochondrial membrane | 2.3.1.23 | A0A1D8PIG7 | 22345606
MLCL (2-16:1, 3-18:0, 4-16:1):PC (1-16:1, 2-18:1) acyltransferase, mitochondrial membrane | monolysocardiolipin (2-16:1, 3-18:0, 4-16:1) + phosphatidylcholine (1-16:1, 2-18:1) <=> cardiolipin (1-18:1, 2-16:1, 3-18:0, 4-16:1) + 1-acylglycerophosphocholine (16:1) | mitochondrial membrane | 2.3.1.23 | A0A1D8PIG7 | 22345606
MLCL (2-16:1, 3-16:0, 4-18:1):PC (1-16:1, 2-16:1) acyltransferase, mitochondrial membrane | monolysocardiolipin (2-16:1, 3-16:0, 4-18:1) + phosphatidylcholine (1-16:1, 2-16:1) <=> cardiolipin (1-16:1, 2-16:1, 3-16:0, 4-18:1) + 1-acylglycerophosphocholine (16:1) | mitochondrial membrane | 2.3.1.23 | A0A1D8PIG7 | 22345606
CL (1-16:1, 2-16:1, 3-16:0, 4-18:1) phospholipase (3-position), mitochondrial membrane | H2O + cardiolipin (1-16:1, 2-16:1, 3-16:0, 4-18:1) => H+ + palmitate + monolysocardiolipin (1-16:1, 2-16:1, 4-18:1) | mitochondrial membrane | 3.5.1.- | A0A1D8PRJ0 or A0A1D8PPD3 | 22345606
MLCL (1-16:1, 2-16:1, 4-18:1):PC (1-16:0, 2-16:1) acyltransferase, mitochondrial membrane | monolysocardiolipin (1-16:1, 2-16:1, 4-18:1) + phosphatidylcholine (1-16:0, 2-16:1) <=> cardiolipin (1-16:1, 2-16:1, 3-16:1, 4-18:1) + 1-acylglycerophosphocholine (16:0) | mitochondrial membrane | 2.3.1.23 | A0A1D8PIG7 | 22345606
MLCL (2-16:1, 3-16:1, 4-18:1):PC (1-16:0, 2-16:1) acyltransferase, mitochondrial membrane | monolysocardiolipin (2-16:1, 3-16:1, 4-18:1) + phosphatidylcholine (1-16:0, 2-16:1) <=> cardiolipin (1-16:1, 2-16:1, 3-16:1, 4-18:1) + 1-acylglycerophosphocholine (16:0) | mitochondrial membrane | 2.3.1.23 | A0A1D8PIG7 | 22345606
MLCL (2-16:1, 3-16:1, 4-18:1):PC (1-16:1, 2-16:1) acyltransferase, mitochondrial membrane | monolysocardiolipin (2-16:1, 3-16:1, 4-18:1) + phosphatidylcholine (1-16:1, 2-16:1) <=> cardiolipin (1-16:1, 2-16:1, 3-16:1, 4-18:1) + 1-acylglycerophosphocholine (16:1) | mitochondrial membrane | 2.3.1.23 | A0A1D8PIG7 | 22345606
MLCL (2-16:1, 3-16:1, 4-18:1):PC (1-18:0, 2-16:1) acyltransferase, mitochondrial membrane | monolysocardiolipin (2-16:1, 3-16:1, 4-18:1) + phosphatidylcholine (1-18:0, 2-16:1) <=> cardiolipin (1-16:1, 2-16:1, 3-16:1, 4-18:1) + 1-acylglycerophosphocholine (18:0) | mitochondrial membrane | 2.3.1.23 | A0A1D8PIG7 | 22345606
MLCL (2-16:1, 3-16:1, 4-18:1):PC (1-18:1, 2-16:1) acyltransferase, mitochondrial membrane | monolysocardiolipin (2-16:1, 3-16:1, 4-18:1) + phosphatidylcholine (1-18:1, 2-16:1) <=> cardiolipin (1-16:1, 2-16:1, 3-16:1, 4-18:1) + 1-acylglycerophosphocholine (18:1) | mitochondrial membrane | 2.3.1.23 | A0A1D8PIG7 | 22345606
MLCL (1-16:1, 2-16:1, 4-18:1):PC (1-16:1, 2-16:1) acyltransferase, mitochondrial membrane | monolysocardiolipin (1-16:1, 2-16:1, 4-18:1) + phosphatidylcholine (1-16:1, 2-16:1) <=> cardiolipin (1-16:1, 2-16:1, 3-16:1, 4-18:1) + 1-acylglycerophosphocholine (16:1) | mitochondrial membrane | 2.3.1.23 | A0A1D8PIG7 | 22345606
MLCL (1-16:1, 2-16:1, 4-18:1):PC (1-18:0, 2-16:1) acyltransferase, mitochondrial membrane | monolysocardiolipin (1-16:1, 2-16:1, 4-18:1) + phosphatidylcholine (1-18:0, 2-16:1) <=> cardiolipin (1-16:1, 2-16:1, 3-16:1, 4-18:1) + 1-acylglycerophosphocholine (18:0) | mitochondrial membrane | 2.3.1.23 | A0A1D8PIG7 | 22345606
MLCL (1-16:1, 2-16:1, 4-18:1):PC (1-18:1, 2-16:1) acyltransferase, mitochondrial membrane | monolysocardiolipin (1-16:1, 2-16:1, 4-18:1) + phosphatidylcholine (1-18:1, 2-16:1) <=> cardiolipin (1-16:1, 2-16:1, 3-16:1, 4-18:1) + 1-acylglycerophosphocholine (18:1) | mitochondrial membrane | 2.3.1.23 | A0A1D8PIG7 | 22345606
MLCL (2-16:1, 3-16:0, 4-18:1):PC (1-18:1, 2-16:1) acyltransferase, mitochondrial membrane | monolysocardiolipin (2-16:1, 3-16:0, 4-18:1) + phosphatidylcholine (1-18:1, 2-16:1) <=> cardiolipin (1-16:1, 2-16:1, 3-16:0, 4-18:1) + 1-acylglycerophosphocholine (18:1) | mitochondrial membrane | 2.3.1.23 | A0A1D8PIG7 | 22345606
MLCL (2-16:1, 3-16:0, 4-18:1):PC (1-16:0, 2-16:1) acyltransferase, mitochondrial membrane | monolysocardiolipin (2-16:1, 3-16:0, 4-18:1) + phosphatidylcholine (1-16:0, 2-16:1) <=> cardiolipin (1-16:1, 2-16:1, 3-16:0, 4-18:1) + 1-acylglycerophosphocholine (16:0) | mitochondrial membrane | 2.3.1.23 | A0A1D8PIG7 | 22345606
MLCL (2-16:1, 3-16:0, 4-18:1):PC (1-18:0, 2-16:1) acyltransferase, mitochondrial membrane | monolysocardiolipin (2-16:1, 3-16:0, 4-18:1) + phosphatidylcholine (1-18:0, 2-16:1) <=> cardiolipin (1-16:1, 2-16:1, 3-16:0, 4-18:1) + 1-acylglycerophosphocholine (18:0) | mitochondrial membrane | 2.3.1.23 | A0A1D8PIG7 | 22345606
MLCL (2-16:1, 3-16:0, 4-18:1):PC (1-18:0, 2-18:1) acyltransferase, mitochondrial membrane | monolysocardiolipin (2-16:1, 3-16:0, 4-18:1) + phosphatidylcholine (1-18:0, 2-18:1) <=> cardiolipin (1-18:1, 2-16:1, 3-16:0, 4-18:1) + 1-acylglycerophosphocholine (18:0) | mitochondrial membrane | 2.3.1.23 | A0A1D8PIG7 | 22345606
CL (1-18:1, 2-16:1, 3-16:0, 4-18:1) phospholipase (3-position), mitochondrial membrane | H2O + cardiolipin (1-18:1, 2-16:1, 3-16:0, 4-18:1) => H+ + palmitate + monolysocardiolipin (1-18:1, 2-16:1, 4-18:1) | mitochondrial membrane | 3.5.1.- | A0A1D8PRJ0 or A0A1D8PPD3 | 22345606
MLCL (1-18:1, 2-16:1, 4-18:1):PC (1-16:0, 2-16:1) acyltransferase, mitochondrial membrane | monolysocardiolipin (1-18:1, 2-16:1, 4-18:1) + phosphatidylcholine (1-16:0, 2-16:1) <=> cardiolipin (1-18:1, 2-16:1, 3-16:1, 4-18:1) + 1-acylglycerophosphocholine (16:0) | mitochondrial membrane | 2.3.1.23 | A0A1D8PIG7 | 22345606
MLCL (2-16:1, 3-16:1, 4-18:1):PC (1-16:0, 2-18:1) acyltransferase, mitochondrial membrane | monolysocardiolipin (2-16:1, 3-16:1, 4-18:1) + phosphatidylcholine (1-16:0, 2-18:1) <=> cardiolipin (1-18:1, 2-16:1, 3-16:1, 4-18:1) + 1-acylglycerophosphocholine (16:0) | mitochondrial membrane | 2.3.1.23 | A0A1D8PIG7 | 22345606
MLCL (2-16:1, 3-16:1, 4-18:1):PC (1-16:1, 2-18:1) acyltransferase, mitochondrial membrane | monolysocardiolipin (2-16:1, 3-16:1, 4-18:1) + phosphatidylcholine (1-16:1, 2-18:1) <=> cardiolipin (1-18:1, 2-16:1, 3-16:1, 4-18:1) + 1-acylglycerophosphocholine (16:1) | mitochondrial membrane | 2.3.1.23 | A0A1D8PIG7 | 22345606
MLCL (2-16:1, 3-16:1, 4-18:1):PC (1-18:0, 2-18:1) acyltransferase, mitochondrial membrane | monolysocardiolipin (2-16:1, 3-16:1, 4-18:1) + phosphatidylcholine (1-18:0, 2-18:1) <=> cardiolipin (1-18:1, 2-16:1, 3-16:1, 4-18:1) + 1-acylglycerophosphocholine (18:0) | mitochondrial membrane | 2.3.1.23 | A0A1D8PIG7 | 22345606
MLCL (2-16:1, 3-16:1, 4-18:1):PC (1-18:1, 2-18:1) acyltransferase, mitochondrial membrane | monolysocardiolipin (2-16:1, 3-16:1, 4-18:1) + phosphatidylcholine (1-18:1, 2-18:1) <=> cardiolipin (1-18:1, 2-16:1, 3-16:1, 4-18:1) + 1-acylglycerophosphocholine (18:1) | mitochondrial membrane | 2.3.1.23 | A0A1D8PIG7 | 22345606
MLCL (1-18:1, 2-16:1, 4-18:1):PC (1-16:1, 2-16:1) acyltransferase, mitochondrial membrane | monolysocardiolipin (1-18:1, 2-16:1, 4-18:1) + phosphatidylcholine (1-16:1, 2-16:1) <=> cardiolipin (1-18:1, 2-16:1, 3-16:1, 4-18:1) + 1-acylglycerophosphocholine (16:1) | mitochondrial membrane | 2.3.1.23 | A0A1D8PIG7 | 22345606
MLCL (1-18:1, 2-16:1, 4-18:1):PC (1-18:0, 2-16:1) acyltransferase, mitochondrial membrane | monolysocardiolipin (1-18:1, 2-16:1, 4-18:1) + phosphatidylcholine (1-18:0, 2-16:1) <=> cardiolipin (1-18:1, 2-16:1, 3-16:1, 4-18:1) + 1-acylglycerophosphocholine (18:0) | mitochondrial membrane | 2.3.1.23 | A0A1D8PIG7 | 22345606
MLCL (1-18:1, 2-16:1, 4-18:1):PC (1-18:1, 2-16:1) acyltransferase, mitochondrial membrane | monolysocardiolipin (1-18:1, 2-16:1, 4-18:1) + phosphatidylcholine (1-18:1, 2-16:1) <=> cardiolipin (1-18:1, 2-16:1, 3-16:1, 4-18:1) + 1-acylglycerophosphocholine (18:1) | mitochondrial membrane | 2.3.1.23 | A0A1D8PIG7 | 22345606
MLCL (2-16:1, 3-16:0, 4-18:1):PC (1-18:1, 2-18:1) acyltransferase, mitochondrial membrane | monolysocardiolipin (2-16:1, 3-16:0, 4-18:1) + phosphatidylcholine (1-18:1, 2-18:1) <=> cardiolipin (1-18:1, 2-16:1, 3-16:0, 4-18:1) + 1-acylglycerophosphocholine (18:1) | mitochondrial membrane | 2.3.1.23 | A0A1D8PIG7 | 22345606
MLCL (2-16:1, 3-16:0, 4-18:1):PC (1-16:0, 2-18:1) acyltransferase, mitochondrial membrane | monolysocardiolipin (2-16:1, 3-16:0, 4-18:1) + phosphatidylcholine (1-16:0, 2-18:1) <=> cardiolipin (1-18:1, 2-16:1, 3-16:0, 4-18:1) + 1-acylglycerophosphocholine (16:0) | mitochondrial membrane | 2.3.1.23 | A0A1D8PIG7 | 22345606
MLCL (2-16:1, 3-16:0, 4-18:1):PC (1-16:1, 2-18:1) acyltransferase, mitochondrial membrane | monolysocardiolipin (2-16:1, 3-16:0, 4-18:1) + phosphatidylcholine (1-16:1, 2-18:1) <=> cardiolipin (1-18:1, 2-16:1, 3-16:0, 4-18:1) + 1-acylglycerophosphocholine (16:1) | mitochondrial membrane | 2.3.1.23 | A0A1D8PIG7 | 22345606
MLCL (2-18:1, 3-16:0, 4-16:1):PC (1-16:1, 2-16:1) acyltransferase, mitochondrial membrane | monolysocardiolipin (2-18:1, 3-16:0, 4-16:1) + phosphatidylcholine (1-16:1, 2-16:1) <=> cardiolipin (1-16:1, 2-18:1, 3-16:0, 4-16:1) + 1-acylglycerophosphocholine (16:1) | mitochondrial membrane | 2.3.1.23 | A0A1D8PIG7 | 22345606
CL (1-16:1, 2-18:1, 3-16:0, 4-16:1) phospholipase (3-position), mitochondrial membrane | H2O + cardiolipin (1-16:1, 2-18:1, 3-16:0, 4-16:1) => H+ + palmitate + monolysocardiolipin (1-16:1, 2-18:1, 4-16:1) | mitochondrial membrane | 3.5.1.- | A0A1D8PRJ0 or A0A1D8PPD3 | 22345606
MLCL (1-16:1, 2-18:1, 4-16:1):PC (1-16:0, 2-16:1) acyltransferase, mitochondrial membrane | monolysocardiolipin (1-16:1, 2-18:1, 4-16:1) + phosphatidylcholine (1-16:0, 2-16:1) <=> cardiolipin (1-16:1, 2-18:1, 3-16:1, 4-16:1) + 1-acylglycerophosphocholine (16:0) | mitochondrial membrane | 2.3.1.23 | A0A1D8PIG7 | 22345606
MLCL (2-18:1, 3-16:1, 4-16:1):PC (1-16:0, 2-16:1) acyltransferase, mitochondrial membrane | monolysocardiolipin (2-18:1, 3-16:1, 4-16:1) + phosphatidylcholine (1-16:0, 2-16:1) <=> cardiolipin (1-16:1, 2-18:1, 3-16:1, 4-16:1) + 1-acylglycerophosphocholine (16:0) | mitochondrial membrane | 2.3.1.23 | A0A1D8PIG7 | 22345606
MLCL (2-18:1, 3-16:1, 4-16:1):PC (1-16:1, 2-16:1) acyltransferase, mitochondrial membrane | monolysocardiolipin (2-18:1, 3-16:1, 4-16:1) + phosphatidylcholine (1-16:1, 2-16:1) <=> cardiolipin (1-16:1, 2-18:1, 3-16:1, 4-16:1) + 1-acylglycerophosphocholine (16:1) | mitochondrial membrane | 2.3.1.23 | A0A1D8PIG7 | 22345606
MLCL (2-18:1, 3-16:1, 4-16:1):PC (1-18:0, 2-16:1) acyltransferase, mitochondrial membrane | monolysocardiolipin (2-18:1, 3-16:1, 4-16:1) + phosphatidylcholine (1-18:0, 2-16:1) <=> cardiolipin (1-16:1, 2-18:1, 3-16:1, 4-16:1) + 1-acylglycerophosphocholine (18:0) | mitochondrial membrane | 2.3.1.23 | A0A1D8PIG7 | 22345606
MLCL (2-18:1, 3-16:1, 4-16:1):PC (1-18:1, 2-16:1) acyltransferase, mitochondrial membrane | monolysocardiolipin (2-18:1, 3-16:1, 4-16:1) + phosphatidylcholine (1-18:1, 2-16:1) <=> cardiolipin (1-16:1, 2-18:1, 3-16:1, 4-16:1) + 1-acylglycerophosphocholine (18:1) | mitochondrial membrane | 2.3.1.23 | A0A1D8PIG7 | 22345606
MLCL (1-16:1, 2-18:1, 4-16:1):PC (1-16:1, 2-16:1) acyltransferase, mitochondrial membrane | monolysocardiolipin (1-16:1, 2-18:1, 4-16:1) + phosphatidylcholine (1-16:1, 2-16:1) <=> cardiolipin (1-16:1, 2-18:1, 3-16:1, 4-16:1) + 1-acylglycerophosphocholine (16:1) | mitochondrial membrane | 2.3.1.23 | A0A1D8PIG7 | 22345606
MLCL (1-16:1, 2-18:1, 4-16:1):PC (1-18:0, 2-16:1) acyltransferase, mitochondrial membrane | monolysocardiolipin (1-16:1, 2-18:1, 4-16:1) + phosphatidylcholine (1-18:0, 2-16:1) <=> cardiolipin (1-16:1, 2-18:1, 3-16:1, 4-16:1) + 1-acylglycerophosphocholine (18:0) | mitochondrial membrane | 2.3.1.23 | A0A1D8PIG7 | 22345606
MLCL (1-16:1, 2-18:1, 4-16:1):PC (1-18:1, 2-16:1) acyltransferase, mitochondrial membrane | monolysocardiolipin (1-16:1, 2-18:1, 4-16:1) + phosphatidylcholine (1-18:1, 2-16:1) <=> cardiolipin (1-16:1, 2-18:1, 3-16:1, 4-16:1) + 1-acylglycerophosphocholine (18:1) | mitochondrial membrane | 2.3.1.23 | A0A1D8PIG7 | 22345606
MLCL (2-18:1, 3-16:0, 4-16:1):PC (1-18:1, 2-16:1) acyltransferase, mitochondrial membrane | monolysocardiolipin (2-18:1, 3-16:0, 4-16:1) + phosphatidylcholine (1-18:1, 2-16:1) <=> cardiolipin (1-16:1, 2-18:1, 3-16:0, 4-16:1) + 1-acylglycerophosphocholine (18:1) | mitochondrial membrane | 2.3.1.23 | A0A1D8PIG7 | 22345606
MLCL (2-18:1, 3-16:0, 4-16:1):PC (1-16:0, 2-16:1) acyltransferase, mitochondrial membrane | monolysocardiolipin (2-18:1, 3-16:0, 4-16:1) + phosphatidylcholine (1-16:0, 2-16:1) <=> cardiolipin (1-16:1, 2-18:1, 3-16:0, 4-16:1) + 1-acylglycerophosphocholine (16:0) | mitochondrial membrane | 2.3.1.23 | A0A1D8PIG7 | 22345606
MLCL (2-18:1, 3-16:0, 4-16:1):PC (1-18:0, 2-16:1) acyltransferase, mitochondrial membrane | monolysocardiolipin (2-18:1, 3-16:0, 4-16:1) + phosphatidylcholine (1-18:0, 2-16:1) <=> cardiolipin (1-16:1, 2-18:1, 3-16:0, 4-16:1) + 1-acylglycerophosphocholine (18:0) | mitochondrial membrane | 2.3.1.23 | A0A1D8PIG7 | 22345606
MLCL (2-18:1, 3-16:0, 4-16:1):PC (1-18:0, 2-18:1) acyltransferase, mitochondrial membrane | monolysocardiolipin (2-18:1, 3-16:0, 4-16:1) + phosphatidylcholine (1-18:0, 2-18:1) <=> 1-acylglycerophosphocholine (18:0) + cardiolipin (1-18:1, 2-18:1, 3-16:0, 4-16:1) | mitochondrial membrane | 2.3.1.23 | A0A1D8PIG7 | 22345606
MLCL (2-18:1, 3-16:1, 4-16:1):PC (1-18:0, 2-18:1) acyltransferase, mitochondrial membrane | monolysocardiolipin (2-18:1, 3-16:1, 4-16:1) + phosphatidylcholine (1-18:0, 2-18:1) <=> 1-acylglycerophosphocholine (18:0) + cardiolipin (1-18:1, 2-18:1, 3-16:1, 4-16:1) | mitochondrial membrane | 2.3.1.23 | A0A1D8PIG7 | 22345606
MLCL (2-18:1, 3-18:0, 4-16:1):PC (1-18:0, 2-16:1) acyltransferase, mitochondrial membrane | monolysocardiolipin (2-18:1, 3-18:0, 4-16:1) + phosphatidylcholine (1-18:0, 2-16:1) <=> cardiolipin (1-16:1, 2-18:1, 3-18:0, 4-16:1) + 1-acylglycerophosphocholine (18:0) | mitochondrial membrane | 2.3.1.23 | A0A1D8PIG7 | 22345606
CL (1-16:1, 2-18:1, 3-18:0, 4-16:1) phospholipase (3-position), mitochondrial membrane | H2O + cardiolipin (1-16:1, 2-18:1, 3-18:0, 4-16:1) => H+ + stearate + monolysocardiolipin (1-16:1, 2-18:1, 4-16:1) | mitochondrial membrane | 3.5.1.- | A0A1D8PRJ0 or A0A1D8PPD3 | 22345606
MLCL (1-16:1, 2-18:1, 4-16:1):PC (1-16:0, 2-18:1) acyltransferase, mitochondrial membrane | monolysocardiolipin (1-16:1, 2-18:1, 4-16:1) + phosphatidylcholine (1-16:0, 2-18:1) <=> cardiolipin (1-16:1, 2-18:1, 3-18:1, 4-16:1) + 1-acylglycerophosphocholine (16:0) | mitochondrial membrane | 2.3.1.23 | A0A1D8PIG7 | 22345606
MLCL (2-18:1, 3-18:1, 4-16:1):PC (1-16:0, 2-16:1) acyltransferase, mitochondrial membrane | monolysocardiolipin (2-18:1, 3-18:1, 4-16:1) + phosphatidylcholine (1-16:0, 2-16:1) <=> cardiolipin (1-16:1, 2-18:1, 3-18:1, 4-16:1) + 1-acylglycerophosphocholine (16:0) | mitochondrial membrane | 2.3.1.23 | A0A1D8PIG7 | 22345606
MLCL (2-18:1, 3-18:1, 4-16:1):PC (1-16:1, 2-16:1) acyltransferase, mitochondrial membrane | monolysocardiolipin (2-18:1, 3-18:1, 4-16:1) + phosphatidylcholine (1-16:1, 2-16:1) <=> cardiolipin (1-16:1, 2-18:1, 3-18:1, 4-16:1) + 1-acylglycerophosphocholine (16:1) | mitochondrial membrane | 2.3.1.23 | A0A1D8PIG7 | 22345606
MLCL (2-18:1, 3-18:1, 4-16:1):PC (1-18:0, 2-16:1) acyltransferase, mitochondrial membrane | monolysocardiolipin (2-18:1, 3-18:1, 4-16:1) + phosphatidylcholine (1-18:0, 2-16:1) <=> cardiolipin (1-16:1, 2-18:1, 3-18:1, 4-16:1) + 1-acylglycerophosphocholine (18:0) | mitochondrial membrane | 2.3.1.23 | A0A1D8PIG7 | 22345606
MLCL (2-18:1, 3-18:1, 4-16:1):PC (1-18:1, 2-16:1) acyltransferase, mitochondrial membrane | monolysocardiolipin (2-18:1, 3-18:1, 4-16:1) + phosphatidylcholine (1-18:1, 2-16:1) <=> cardiolipin (1-16:1, 2-18:1, 3-18:1, 4-16:1) + 1-acylglycerophosphocholine (18:1) | mitochondrial membrane | 2.3.1.23 | A0A1D8PIG7 | 22345606
MLCL (1-16:1, 2-18:1, 4-16:1):PC (1-16:1, 2-18:1) acyltransferase, mitochondrial membrane | monolysocardiolipin (1-16:1, 2-18:1, 4-16:1) + phosphatidylcholine (1-16:1, 2-18:1) <=> cardiolipin (1-16:1, 2-18:1, 3-18:1, 4-16:1) + 1-acylglycerophosphocholine (16:1) | mitochondrial membrane | 2.3.1.23 | A0A1D8PIG7 | 22345606
MLCL (1-16:1, 2-18:1, 4-16:1):PC (1-18:0, 2-18:1) acyltransferase, mitochondrial membrane | monolysocardiolipin (1-16:1, 2-18:1, 4-16:1) + phosphatidylcholine (1-18:0, 2-18:1) <=> cardiolipin (1-16:1, 2-18:1, 3-18:1, 4-16:1) + 1-acylglycerophosphocholine (18:0) | mitochondrial membrane | 2.3.1.23 | A0A1D8PIG7 | 22345606
MLCL (1-16:1, 2-18:1, 4-16:1):PC (1-18:1, 2-18:1) acyltransferase, mitochondrial membrane | monolysocardiolipin (1-16:1, 2-18:1, 4-16:1) + phosphatidylcholine (1-18:1, 2-18:1) <=> cardiolipin (1-16:1, 2-18:1, 3-18:1, 4-16:1) + 1-acylglycerophosphocholine (18:1) | mitochondrial membrane | 2.3.1.23 | A0A1D8PIG7 | 22345606
MLCL (2-18:1, 3-16:0, 4-16:1):PC (1-18:1, 2-18:1) acyltransferase, mitochondrial membrane | monolysocardiolipin (2-18:1, 3-16:0, 4-16:1) + phosphatidylcholine (1-18:1, 2-18:1) <=> 1-acylglycerophosphocholine (18:1) + cardiolipin (1-18:1, 2-18:1, 3-16:0, 4-16:1) | mitochondrial membrane | 2.3.1.23 | A0A1D8PIG7 | 22345606
MLCL (2-18:1, 3-16:1, 4-16:1):PC (1-18:1, 2-18:1) acyltransferase, mitochondrial membrane | monolysocardiolipin (2-18:1, 3-16:1, 4-16:1) + phosphatidylcholine (1-18:1, 2-18:1) <=> 1-acylglycerophosphocholine (18:1) + cardiolipin (1-18:1, 2-18:1, 3-16:1, 4-16:1) | mitochondrial membrane | 2.3.1.23 | A0A1D8PIG7 | 22345606
MLCL (2-18:1, 3-18:0, 4-16:1):PC (1-18:1, 2-16:1) acyltransferase, mitochondrial membrane | monolysocardiolipin (2-18:1, 3-18:0, 4-16:1) + phosphatidylcholine (1-18:1, 2-16:1) <=> cardiolipin (1-16:1, 2-18:1, 3-18:0, 4-16:1) + 1-acylglycerophosphocholine (18:1) | mitochondrial membrane | 2.3.1.23 | A0A1D8PIG7 | 22345606

Subsystem: Glycerophospholipid metabolism